Propanoate metabolism - Streptococcus agalactiae ILRI112
KEGG pathway sagr00640
Organism: Streptococcus agalactiae ILRI112 (Prokaryotes > Bacteria > Bacilli > Streptococcus)
Projected from a reference pathway through KEGG orthologs, so not all of it need apply to this organism.
Class: Metabolism > Carbohydrate metabolism

## Reactions
Propanoyl phosphate <=> Propanoyl-CoA. Propanoyl-CoA + Orthophosphate <=> Propanoyl phosphate + CoA (R00921, EC 2.3.1.8). Catalysed by phosphate acetyltransferase: SAIL_12040.
2-Oxobutanoate <=> Propanoyl-CoA. 2-Oxobutanoate + CoA <=> Propanoyl-CoA + Formate (R06987, EC 2.3.1.54). Catalysed by formate C-acetyltransferase: SAIL_17850.
Enzyme N6-(dihydrolipoyl)lysine => Enzyme N6-(lipoyl)lysine. Enzyme N6-(dihydrolipoyl)lysine + NAD+ <=> Enzyme N6-(lipoyl)lysine + NADH + H+ (R07618, EC 1.8.1.4). Catalysed by dihydrolipoyl dehydrogenase: SAIL_10250.
Propanoate <=> Propanoyl phosphate. ATP + Propanoate <=> ADP + Propanoyl phosphate (R01353, EC 2.7.2.1). Catalysed by acetate kinase: SAIL_2370.
Acetyl-CoA => Malonyl-CoA. ATP + Acetyl-CoA + HCO3- <=> ADP + Orthophosphate + Malonyl-CoA (R00742, EC 6.4.1.2). Catalysed by acetyl-CoA carboxylase, biotin carboxylase subunit: SAIL_4310; acetyl-CoA carboxylase carboxyl transferase subunit alpha: SAIL_4330; acetyl-CoA carboxylase carboxyl transferase subunit beta: SAIL_4320; acetyl-CoA carboxylase biotin carboxyl carrier protein: SAIL_4290.
2-Hydroxybutanoic acid <=> 2-Oxobutanoate. 2-Hydroxybutanoic acid + NAD+ <=> 2-Oxobutanoate + NADH + H+ (R01000, EC 1.1.1.27). Catalysed by L-lactate dehydrogenase: SAIL_10770, SAIL_1900.
Hydroxyacetone => Propane-1,2-diol. Propane-1,2-diol + NAD+ <=> Hydroxyacetone + NADH + H+ (R10717, EC 1.1.1.6). Catalysed by glycerol dehydrogenase: SAIL_4070.
(S)-Lactaldehyde <=> Methylglyoxal. (S)-Lactaldehyde + NAD+ <=> Methylglyoxal + NADH + H+ (R10715, EC 1.1.1.6). Catalysed by glycerol dehydrogenase: SAIL_4070.

## Compounds on the reference map, across all species
Acetyl-CoA; Succinate; Thiamin diphosphate; Malonyl-CoA; Succinyl-CoA; beta-Alanine; Propanoyl-CoA; 2-Oxobutanoate; Glycerone phosphate; Propanoate; (S)-Lactate; 3-Oxopropanoate; (S)-Lactaldehyde; Propanal; Acrylic acid; Methylglyoxal; Propane-1,2-diol; (S)-Methylmalonyl-CoA; Propynoate; Lactoyl-CoA; Propenoyl-CoA; 3-Hydroxypropanoate; (R)-Methylmalonyl-CoA; Methylmalonate; 2-Methylcitrate; beta-Alanyl-CoA; Propanoyl phosphate; (Z)-But-2-ene-1,2,3-tricarboxylate; (2S,3R)-3-Hydroxybutane-1,2,3-tricarboxylate; Hydroxyacetone; 3-Hydroxypropionyl-CoA; Propane-1-ol; Propionyladenylate; 2-Hydroxybutanoic acid; 3-Oxopropionyl-CoA; (S)-Methylmalonate semialdehyde; Enzyme N6-(lipoyl)lysine; Enzyme N6-(dihydrolipoyl)lysine; 2-(alpha-Hydroxypropyl)thiamine diphosphate; Enzyme N6-(S-propyldihydrolipoyl)lysine; 2-Methyl-trans-aconitate

## Related pathways
Glycolysis / Gluconeogenesis; Citrate cycle (TCA cycle); Glycine, serine and threonine metabolism; Cysteine and methionine metabolism; Valine, leucine and isoleucine degradation; Pyruvate metabolism; C5-Branched dibasic acid metabolism; Pantothenate and CoA biosynthesis
